Lactobacillus plantarum strain CRL 1506 (Tjmoutinho/Lactobacillus): genome-scale metabolic model of Lactiplantibacillus plantarum
File 1590.167.xml in the GitHub repository Tjmoutinho/Lactobacillus.

The model has 1121 reactions, 1161 metabolites and 661 genes. Metabolites by compartment: cytosol 1061, extracellular 100.
The model file names no subsystems; reactions are grouped by the subsystem or pathway that their identifiers have in BiGG, VMH, KEGG or MetaCyc, so a group may be only a fragment of its pathway.

Subsystems (reactions, genes):
- Reactions with no subsystem: 288, 247
- Transport: 107, 112
- Exchange and demand reactions: 101, 0
- Purine metabolism: 46, 39
- Pyrimidine metabolism: 43, 40
- Glycolysis / Gluconeogenesis: 22, 41
- Arginine and proline metabolism: 21, 18
- Glycine, serine and threonine metabolism: 21, 29
- Cysteine and methionine metabolism: 18, 18
- Fatty acid biosynthesis: 18, 5
- Porphyrin and chlorophyll metabolism: 17, 4
- Galactose metabolism: 16, 21
- Amino sugar and nucleotide sugar metabolism: 16, 20
- Phenylalanine, tyrosine and tryptophan biosynthesis: 16, 16
- Histidine metabolism: 15, 15
- Pentose phosphate pathway: 15, 20
- Alanine, aspartate and glutamate metabolism: 14, 19
- Pentose and glucuronate interconversions: 13, 18
- Pantothenate and CoA biosynthesis: 11, 7
- One carbon pool by folate: 11, 7
- Folate biosynthesis: 10, 8
- Starch and sucrose metabolism: 10, 15
- Glycerophospholipid metabolism: 10, 11
- Terpenoid backbone biosynthesis: 9, 13
- Pyruvate metabolism: 9, 20
- Fructose and mannose metabolism: 9, 11
- Riboflavin metabolism: 8, 6
- Thiamine metabolism: 8, 7
- Nicotinate and nicotinamide metabolism: 8, 9
- Peptidoglycan biosynthesis: 7, 5
- Propanoate metabolism: 7, 13
- Lysine biosynthesis: 7, 4
- Vitamin B6 metabolism: 7, 4
- Glyoxylate and dicarboxylate metabolism: 7, 7
- Naphthalene degradation: 7, 6
- Ubiquinone and other terpenoid-quinone biosynthesis: 7, 8
- Primary bile acid biosynthesis: 6, 5
- Anthocyanin biosynthesis: 6, 1
- Glutathione metabolism: 5, 5
- Sphingolipid metabolism: 5, 4
- beta-Alanine metabolism: 4, 4
- Streptomycin biosynthesis: 4, 5
- Atrazine degradation: 4, 3
- Geraniol degradation: 4, 2
- Retinol metabolism: 4, 6
- Carbon fixation in photosynthetic organisms: 4, 6
- Methane metabolism: 3, 5
- Phenylalanine metabolism: 3, 4
- Phosphonate and phosphinate metabolism: 3, 3
- Taurine and hypotaurine metabolism: 3, 6
- Steroid biosynthesis: 3, 1
- Lysine degradation: 3, 2
- Aminobenzoate degradation: 3, 2
- Valine, leucine and isoleucine degradation: 3, 1
- superpathway of chorismate metabolism: 3, 2
- Drug metabolism - cytochrome P450: 3, 5
- Tryptophan metabolism: 3, 2
- Glycerolipid metabolism: 3, 8
- D-Glutamine and D-glutamate metabolism: 3, 3
- Limonene and pinene degradation: 2, 1
- Ascorbate and aldarate metabolism: 2, 2
- Inositol phosphate metabolism: 2, 1
- Arachidonic acid metabolism: 2, 1
- Ether lipid metabolism: 2, 1
- Polycyclic aromatic hydrocarbon degradation: 2, 1
- Chloroalkane and chloroalkene degradation: 2, 5
- Fatty Acid Degradation: 2, 5
- D-Alanine metabolism: 2, 2
- Carotenoid biosynthesis: 2, 2
- Glycosphingolipid biosynthesis - ganglio series: 2, 2
- Benzoate degradation: 2, 2
- Zeatin biosynthesis: 2, 1
- Drug metabolism - other enzymes: 2, 2
- Tyrosine metabolism: 2, 10
- Biosynthesis of siderophore group nonribosomal peptides: 1, 1
- S-adenosyl-L-methionine cycle I: 1, 1
- superpathway of purines degradation in plants: 1, 1
- homospermidine biosynthesis: 1, 1
- (aminomethyl)phosphonate degradation: 1, 1
- Tropane, piperidine and pyridine alkaloid biosynthesis: 1, 1
- 2-deoxy-D-glucose 6-phosphate degradation: 1, 1
- pyruvate fermentation to opines: 1, 1
- L-proline biosynthesis II (from arginine): 1, 4
- poly(ribitol phosphate) wall teichoic acid biosynthesis I (B. subtilis): 1, 1
- fructan biosynthesis: 1, 2
- glycerol degradation I: 1, 5
- citrate lyase activation: 1, 1
- Clavulanic acid biosynthesis: 1, 2
- Synthesis and degradation of ketone bodies: 1, 1
- Lipoic acid metabolism: 1, 2
- succinoglycan biosynthesis: 1, 2
- Flavone and flavonol biosynthesis: 1, 2
- Butanoate metabolism: 1, 1
- rubber biosynthesis: 1, 1
- Nitrogen metabolism: 1, 1
- sophoraflavanone G biosynthesis: 1, 1
- galactitol degradation: 1, 1
- glycerol degradation V: 1, 4
- heterolactic fermentation: 1, 2
- ATP biosynthesis: 1, 4
- Citrate cycle (TCA cycle): 1, 1
- Lipopolysaccharide biosynthesis: 1, 1
- superpathway of methylglyoxal degradation: 1, 2
- aerobic respiration I (cytochrome c): 1, 1
- dibenzothiophene desulfurization: 1, 3
- lactose degradation II: 1, 1
- Cyanoamino acid metabolism: 1, 1
- ophiobolin F biosynthesis: 1, 3
- Metabolism of xenobiotics by cytochrome P450: 1, 5
- L-methionine salvage from L-homocysteine: 1, 1
- L-lysine biosynthesis V: 1, 1
- Sesquiterpenoid and triterpenoid biosynthesis: 1, 1
- Styrene degradation: 1, 1
- C5-Branched dibasic acid metabolism: 1, 1
- sedoheptulose bisphosphate bypass: 1, 3
- pentose phosphate pathway (oxidative branch) I: 1, 1
- superpathway of pentose and pentitol degradation: 1, 1
- enterobacterial common antigen biosynthesis: 1, 0
- superpathway of ergosterol biosynthesis I: 1, 0
- L-leucine degradation I: 1, 0
- L-isoleucine degradation I: 1, 0

Biomass reaction GramPositiveBiomass auto biomass: 41.2914 ATP + 0.00793966 NAD + 0.00793966 NADP + 0.00793966 CoA + 0.00793966 FAD + 0.00793966 Pyridoxal phosphate + 0.00793966 S-Adenosyl-L-methionine + 0.261005 L-Glutamate + 0.00793966 Heme + 0.00793966 Mn2+ + 0.409331 Glycine + 0.00793966 Zn2+ + 0.267561 L-Alanine + 0.0424026 GTP + 0.323695 L-Lysine + 0.148326 L-Aspartate + 0.00793966 GSH + 0.00793966 Sulfate + 0.193398 L-Arginine + 0.0261242 CTP + 0.261005 L-Glutamine + 0.216753 L-Serine + 0.00793966 TPP + 0.00793966 Cu2+ + 0.113498 L-Methionine + 0.0282247 UTP + 0.00793966 Ca2+ + 0.0544956 L-Tryptophan + 0.176189 L-Phenylalanine + 41.257 H+ + 0.11104 L-Tyrosine + 0.056954 L-Cysteine + 0.00793966 Tetrahydrofolate + 0.00793966 Cl- + 0.34746 L-Leucine + 0.0149021 dATP + 0.00793966 Putrescine + 0.0819482 L-Histidine + 0.161028 L-Proline + 0.148326 L-Asparagine + 0.00793966 Co2+ + 0.307716 L-Valine + 0.186842 L-Threonine + 0.00793966 Calomide + 0.00793966 10-Formyltetrahydrofolate + 0.00793966 K+ + 0.00793966 Riboflavin + 0.0119728 dGTP + 0.00793966 Mg + 0.00793966 Spermidine + 0.270429 L-Isoleucine + 0.00793966 5-Methyltetrahydrofolate + 0.0119728 dCTP + 0.0149021 TTP + 0.00793966 Siroheme + 0.00180606 Bactoprenyl diphosphate + 0.00793966 Fe2+ + 0.00793966 fe3 + 0.00180606 tcam + 0.00793966 ACP + 0.00793966 2-Demethylmenaquinone 8 + 0.00793966 Menaquinone 8 + 0.00858713 phosphatidylethanolamine dioctadecanoyl + 0.00858713 Phosphatidylglycerol dioctadecanoyl + 0.00793966 Ubiquinone-8 + 0.00180606 Peptidoglycan polymer (n subunits) + 0.00180606 glycerol teichoic acid (n=45), linked, unsubstituted + 0.00180606 glycerol teichoic acid (n=45), linked, D-ala substituted + 0.00180606 glycerol teichoic acid (n=45), linked, glucose substituted + 0.00858713 Diisoheptadecanoylphosphatidylethanolamine + 0.00858713 Dianteisoheptadecanoylphosphatidylethanolamine + 0.00858713 Diisoheptadecanoylphosphatidylglycerol + 0.00858713 Dianteisoheptadecanoylphosphatidylglycerol + 0.00180606 Stearoyllipoteichoic acid (n=24), linked, unsubstituted + 0.00180606 Isoheptadecanoyllipoteichoic acid (n=24), linked, unsubstituted + 0.00180606 Anteisoheptadecanoyllipoteichoic acid (n=24), linked, unsubstituted + 0.00180606 Stearoyllipoteichoic acid (n=24), linked, glucose substituted + 0.00180606 Isoheptadecanoyllipoteichoic acid (n=24), linked, glucose substituted + 0.00180606 Anteisoheptadecanoyllipoteichoic acid (n=24), linked, glucose substituted + 0.00180606 Stearoyllipoteichoic acid (n=24), linked, N-acetyl-D-glucosamine + 0.00180606 Isoheptadecanoyllipoteichoic acid (n=24), linked, N-acetyl-D-glucosamine + 0.00180606 Anteisoheptadecanoyllipoteichoic acid (n=24), linked, N-acetyl-D-glucosamine + 0.00180606 Stearoyllipoteichoic acid (n=24), linked, D-alanine substituted + 0.00180606 Isoheptadecanoyllipoteichoic acid (n=24), linked, D-alanine substituted + 0.00180606 Anteisoheptadecanoyllipoteichoic acid (n=24), linked, D-alanine substituted + 0.00858713 Stearoylcardiolipin (B. subtilis) + 0.00858713 Isoheptadecanoylcardiolipin (B. subtilis) + 0.00858713 Anteisoheptadecanoylcardiolipin (B. subtilis) + Protein biosynthesis + DNA replication + RNA transcription => 45.354 H2O + 41.257 ADP + 41.2491 Phosphate + 0.184896 PPi + 0.00793966 Dimethylbenzimidazole + 0.00793966 Cobinamide + Biomass + 0.00793966 apo-ACP + 0.00722423 Peptidoglycan polymer (n-1 subunits)